One subsystem of Serinicoccus-marinus (paromita98/RECONSTRUCTION-OF-GENOME-SCALE-METABOLIC-MODEL), a genome-scale metabolic model of Serinicoccus marinus: 9 reactions and 1 gene.

1. sucrose glucohydrolase, EC 3.2.1.20
   H2O + Sucrose -> D-Glucose + D-Fructose  (cytosol)
   Genes: NZ_CP043808_1_2749588_2748077

2. Maltodextrin glucosidase (maltotriose), EC 3.2.1.20
   H2O + Amylotriose -> D-Glucose + Maltose  (cytosol)
   Genes: NZ_CP043808_1_2749588_2748077

3. maltose glucohydrolase, EC 3.2.1.20
   H2O + Maltose -> 2 D-Glucose  (cytosol)
   Genes: NZ_CP043808_1_2749588_2748077

4. Maltodextrin glucosidase (dextrin), EC 3.2.1.20
   5 H2O + Dextrin -> 6 D-Glucose  (cytosol)
   Genes: NZ_CP043808_1_2749588_2748077

5. maltose glucohydrolase, EC 3.2.1.20
   H2O + alpha-Maltose -> 2 ALPHA-D-GLUCOSE  (cytosol)
   Genes: NZ_CP043808_1_2749588_2748077

6. maltose glucohydrolase, EC 3.2.1.20
   H2O + beta-Maltose -> 2 ALPHA-D-GLUCOSE  (cytosol)
   Genes: NZ_CP043808_1_2749588_2748077

7. sucrose glucohydrolase, EC 3.2.1.20
   H2O + Sucrose -> beta-D-Glucose + D-Fructose  (cytosol)
   Genes: NZ_CP043808_1_2749588_2748077

8. sucrose glucohydrolase, EC 3.2.1.20
   H2O + Sucrose -> D-Fructose + ALPHA-D-GLUCOSE  (cytosol)
   Genes: NZ_CP043808_1_2749588_2748077

9. maltodextrin glucosidase, EC 3.2.1.20
   3 H2O + Maltodextrin -> 4 D-Glucose  (cytosol)
   Genes: NZ_CP043808_1_2749588_2748077

Subsystem: starch degradation I